Pathway: Butanoate metabolism - Streptomyces sp. CCM_MD2014
KEGG pathway strd00650
Organism: Streptomyces sp. CCM_MD2014 (Prokaryotes > Bacteria > Actinomycetota > Streptomyces)
Genes are placed on KEGG's reference pathway by orthology. The organism may not use every step.
Class: Metabolism > Carbohydrate metabolism

[GABA (gamma-Aminobutyrate) shunt (module M00027, complete in this genome)]
1. L-Glutamate => 4-Aminobutanoate. L-Glutamate <=> 4-Aminobutanoate + CO2 (R00261, EC 4.1.1.15). Catalysed by glutamate decarboxylase: NI25_17200.
2. 4-Aminobutanoate <=> Succinate semialdehyde. 4-Aminobutanoate + 2-Oxoglutarate <=> Succinate semialdehyde + L-Glutamate (R01648, EC 2.6.1.19). Catalysed by 4-aminobutyrate aminotransferase: NI25_34165, NI25_06260; 4-aminobutyrate aminotransferase / (S)-3-amino-2-methylpropionate transaminase / 5-aminovalerate transaminase: NI25_10895.
3. Succinate semialdehyde => Succinate. Succinate semialdehyde + NAD+ + H2O <=> Succinate + NADH + H+ (R00713, EC 1.2.1.16). Catalysed by succinate-semialdehyde dehydrogenase / glutarate-semialdehyde dehydrogenase: gabD2 (NI25_15020), NI25_34170, NI25_33230. Alternatively: Succinate semialdehyde + NADP+ + H2O <=> Succinate + NADPH + H+ (R00714, EC 1.2.1.16, 1.2.1.79). Catalysed by succinate-semialdehyde dehydrogenase / glutarate-semialdehyde dehydrogenase: gabD2, NI25_34170, NI25_33230.

[Ketone body biosynthesis, acetyl-CoA => acetoacetate/3-hydroxybutyrate/acetone (module M00088, partly present)]
1. Acetyl-CoA <=> Acetoacetyl-CoA. 2 Acetyl-CoA <=> CoA + Acetoacetyl-CoA (R00238, EC 2.3.1.9). Catalysed by acetyl-CoA C-acetyltransferase: NI25_12240, NI25_04760, NI25_23380, NI25_16370.
2. Acetoacetyl-CoA + Acetyl-CoA => (S)-3-Hydroxy-3-methylglutaryl-CoA. Reaction R01978. No gene is listed for this step.
3. (S)-3-Hydroxy-3-methylglutaryl-CoA => Acetoacetate + Acetyl-CoA. (S)-3-Hydroxy-3-methylglutaryl-CoA <=> Acetyl-CoA + Acetoacetate (R01360, EC 4.1.3.4). Catalysed by hydroxymethylglutaryl-CoA lyase: NI25_24965.
4. Acetoacetate <=> (R)-3-Hydroxybutanoate. (R)-3-Hydroxybutanoate + NAD+ <=> Acetoacetate + NADH + H+ (R01361, EC 1.1.1.30). Catalysed by 3-hydroxybutyrate dehydrogenase: NI25_27630.
5. From the product of step 3: Acetoacetate => Acetone. Reaction R01366. No gene is listed for this step.

[Further reactions]
- Acetoacetate <=> Acetoacetyl-CoA. Succinyl-CoA + Acetoacetate <=> Succinate + Acetoacetyl-CoA (R00410, EC 2.8.3.5). Catalysed by 3-oxoacid CoA-transferase subunit A: NI25_04890; 3-oxoacid CoA-transferase subunit B: NI25_04895.
- Acetoacetate => Acetoacetyl-CoA. ATP + Acetoacetate + CoA <=> AMP + Diphosphate + Acetoacetyl-CoA (R01357, EC 6.2.1.16). Catalysed by acetoacetyl-CoA synthetase: NI25_32225.
- Propan-2-ol <=> Acetone. Propan-2-ol + NAD+ <=> Acetone + NADH + H+ (R10703, EC 1.1.1.-). Catalysed by alcohol dehydrogenase: NI25_03510; NAD+-dependent secondary alcohol dehydrogenase Adh1: NI25_33495.
- Succinate <=> Fumarate. Quinone + Succinate <=> Hydroquinone + Fumarate (R02164, EC 1.3.5.1). Catalysed by succinate dehydrogenase flavoprotein subunit: NI25_14670, sdhA (NI25_13630), sdhA (NI25_03205); succinate dehydrogenase iron-sulfur subunit: NI25_14675, NI25_13635, NI25_03200; succinate dehydrogenase cytochrome b subunit: NI25_14660, NI25_03210; succinate dehydrogenase membrane anchor subunit: NI25_14665.
- Pyruvate => Acetyl-CoA. Acetyl-CoA + Formate <=> CoA + Pyruvate (R00212, EC 2.3.1.54). Catalysed by formate C-acetyltransferase: NI25_03705.
- Pyruvate => (S)-2-Acetolactate. (S)-2-Acetolactate + CO2 <=> 2 Pyruvate (R00226, EC 2.2.1.6). Catalysed by acetolactate synthase I/II/III large subunit: NI25_24775, NI25_25010, NI25_11655; acetolactate synthase I/III small subunit: NI25_11650.
- Pyruvate => Acetyl-CoA. 2 Reduced ferredoxin + Acetyl-CoA + CO2 + 2 H+ <=> 2 Oxidized ferredoxin + Pyruvate + CoA (R01196, EC 1.2.7.11). Catalysed by 2-oxoglutarate/2-oxoacid ferredoxin oxidoreductase subunit alpha: NI25_15990; 2-oxoglutarate/2-oxoacid ferredoxin oxidoreductase subunit beta: NI25_15995.
- Butanal => Butanoyl-CoA. Butanal + CoA + NAD+ <=> Butanoyl-CoA + NADH + H+ (R01172, EC 1.2.1.10). Catalysed by acetaldehyde dehydrogenase / alcohol dehydrogenase: NI25_03730.
- Crotonoyl-CoA <=> (S)-3-Hydroxybutanoyl-CoA. (S)-3-Hydroxybutanoyl-CoA <=> Crotonoyl-CoA + H2O (R03026, EC 4.2.1.17). Catalysed by enoyl-CoA hydratase: NI25_11930; 3-hydroxyacyl-CoA dehydrogenase / enoyl-CoA hydratase / 3-hydroxybutyryl-CoA epimerase: NI25_04755.
- (S)-3-Hydroxybutanoyl-CoA <=> Acetoacetyl-CoA. (S)-3-Hydroxybutanoyl-CoA + NAD+ <=> Acetoacetyl-CoA + NADH + H+ (R01975, EC 1.1.1.35). Catalysed by 3-hydroxyacyl-CoA dehydrogenase / enoyl-CoA hydratase / 3-hydroxybutyryl-CoA epimerase: NI25_04755.
- (S)-3-Hydroxybutanoyl-CoA <=> Acetoacetyl-CoA. (S)-3-Hydroxybutanoyl-CoA + NADP+ <=> Acetoacetyl-CoA + NADPH + H+ (R01976, EC 1.1.1.157). Catalysed by 3-hydroxybutyryl-CoA dehydrogenase: NI25_18800, NI25_06025, NI25_12310, NI25_31220.
- (S)-3-Hydroxybutanoyl-CoA <=> (R)-3-Hydroxybutanoyl-CoA (R03276, EC 5.1.2.3). Catalysed by 3-hydroxyacyl-CoA dehydrogenase / enoyl-CoA hydratase / 3-hydroxybutyryl-CoA epimerase: NI25_04755.
- Crotonoyl-CoA => Butanoyl-CoA. Butanoyl-CoA + NADP+ <=> Crotonoyl-CoA + NADPH + H+ (R09738, EC 1.3.1.86). Catalysed by crotonyl-CoA reductase: NI25_06035.
- Maleic acid <=> Fumarate (R01087, EC 5.2.1.1). Catalysed by maleate isomerase: NI25_24670.

[Compounds on the reference map, across all species]
Pyruvate; Acetyl-CoA; L-Glutamate; 2-Oxoglutarate; Succinate; Succinyl-CoA; Fumarate; Methanol; Butanoyl-CoA; Acetoacetate; Acetone; Succinate semialdehyde; Butanoic acid; Acetoacetyl-CoA; 4-Aminobutanoate; (S)-3-Hydroxy-3-methylglutaryl-CoA; (R)-Malate; Diacetyl; (R)-Acetoin; Crotonoyl-CoA; 4-Hydroxybutanoic acid; (R)-3-Hydroxybutanoate; (S)-3-Hydroxybutanoyl-CoA; Maleic acid; Butanal; (S)-Acetoin; Propan-2-ol; Vinylacetyl-CoA; Glutaconyl-1-CoA; Butanoylphosphate; 2-Hydroxyglutarate; (R,R)-Butane-2,3-diol; (S,S)-Butane-2,3-diol; 2-Hydroxyglutaryl-CoA; (R)-3-Hydroxybutanoyl-CoA; (R)-3-((R)-3-Hydroxybutanoyloxy)butanoate; (S)-2-Acetolactate; 1-Butanol; Poly-beta-hydroxybutyrate; 3-Butynoate; 3-Butyn-1-al; 3-Butyn-1-ol; 4-Hydroxybutyryl-CoA; Methyl acetate; meso-2,3-Butanediol; Propane; Butane

[Modules complete in this genome]
- GABA (gamma-Aminobutyrate) shunt (M00027)

[Related pathways]
- Glycolysis / Gluconeogenesis; Citrate cycle (TCA cycle); Alanine, aspartate and glutamate metabolism; Arginine and proline metabolism; Pyruvate metabolism; Vitamin B6 metabolism; Biosynthesis of type II polyketide backbone
